One subsystem of KBase model GCF_000092385.1, a genome-scale metabolic model of Streptomyces bingchenggensis BCW-1: 14 reactions and 20 genes.
The model file names no subsystems; reactions are grouped by the subsystem or pathway that their identifiers have in BiGG, VMH, KEGG or MetaCyc, so a group may be only a fragment of its pathway.

1. L-Tyrosine:2-oxoglutarate aminotransferase, EC 2.6.1.1, 2.6.1.5, 2.6.1.57
   2-Oxoglutarate + L-Tyrosine <-> L-Glutamate + p-hydroxyphenylpyruvate  (cytosol)
   Genes: (SBI_RS15800 and SBI_RS17385 and SBI_RS31610 and SBI_RS42310 and SBI_RS04845 and SBI_RS25910 and SBI_RS43445 and SBI_RS12180 and SBI_RS00440 and SBI_RS30260 and SBI_RS37065 and SBI_RS23225 and SBI_RS19255 and SBI_RS11090) or (SBI_RS38885 and SBI_RS44570 and SBI_RS26085)

2. 4-Hydroxyphenylpyruvate:oxygen oxidoreductase (hydroxylating,decarboxylating), EC 1.13.11.27
   O2 + p-hydroxyphenylpyruvate <-> CO2 + Homogentisate  (cytosol)
   Genes: SBI_RS05445 and SBI_RS32705

3. rxn03397_c0, EC 2.1.1.201
   S-Adenosyl-L-methionine + 2-Octaprenyl-6-methoxy-1,4-benzoquinone -> S-Adenosyl-homocysteine + H+ + 2-Octaprenyl-3-methyl-6-methoxy-1,4-benzoquinone  (cytosol)

4. 2-Octaprenyl-3-methyl-6-methoxy-1,4-benzoquinone ,NADPH2:oxygen oxidoreductase, EC 1.14.13.-
   NADPH + O2 + H+ + 2-Octaprenyl-3-methyl-6-methoxy-1,4-benzoquinone -> H2O + NADP + 2-Octaprenyl-3-methyl-5-hydroxy-6-methoxy-1,4-benzoquinone  (cytosol)

5. 3-demethylubiquinone-9 3-o-methyltransferase, EC 2.1.1.64
   S-Adenosyl-L-methionine + 2-Octaprenyl-3-methyl-5-hydroxy-6-methoxy-1,4-benzoquinone -> S-Adenosyl-homocysteine + H+ + Ubiquinone-8  (cytosol)

6. S-adenosyl-L-methionine:3-(all-trans-octaprenyl)benzene-1,2-diol 2-O-methyltransferase, EC 2.1.1.222
   S-Adenosyl-L-methionine + 2-Octaprenyl-6-hydroxyphenol -> S-Adenosyl-homocysteine + H+ + 2-Octaprenyl-6-methoxyphenol  (cytosol)

7. chorismate pyruvate-lyase (4-hydroxybenzoate-forming), EC 4.1.3.40
   Chorismate -> Pyruvate + 4-Hydroxybenzoate  (cytosol)

8. solanesyl-diphosphate:4-hydroxybenzoate nonaprenyltransferase, EC 2.5.1.39
   4-Hydroxybenzoate + Solanesyl diphosphate <-> PPi + H+ + Nonaprenyl-4-hydroxybenzoate  (cytosol)
   Genes: SBI_RS47825

9. all-trans-octaprenyl-diphosphate:4-hydroxybenzoate 3-octaprenyltransferase, EC 2.5.1.-, 2.5.1.39
   4-Hydroxybenzoate + Farnesylfarnesylgeraniol -> PPi + H+ + 3-Octaprenyl-4-hydroxybenzoate  (cytosol)
   Genes: SBI_RS47825

10. 3-octaprenyl-4-hydroxybenzoate carboxy-lyase, EC 4.1.1.-
   H+ + 3-Octaprenyl-4-hydroxybenzoate -> CO2 + 2-Octaprenylphenol  (cytosol)

11. Chorismate hydroxymutase, EC 5.4.4.2, 5.4.99.6
   Chorismate -> Isochorismate  (cytosol)

12. (1R,6R)-6-hydroxy-2-succinylcyclohexa-2,4-diene-1-carboxylate hydrolyase (2-succinylbenzoate-forming), EC 4.2.1.113
   SHCHC -> H2O + Succinylbenzoate  (cytosol)

13. O-Succinylbenzoate:CoA ligase (AMP-forming), EC 6.2.1.26
   ATP + CoA + Succinylbenzoate -> PPi + AMP + H+ + Succinylbenzoyl-CoA  (cytosol)

14. O-Succinylbenzoyl-CoA 1,4-dihydroxy-2-naphthoate-lyase, EC 4.1.3.36
   Succinylbenzoyl-CoA -> CoA + 1-4-Dihydroxy-2-naphthoate  (cytosol)

Genes: SBI_RS47825, SBI_RS15800, SBI_RS17385, SBI_RS31610, SBI_RS42310, SBI_RS04845, SBI_RS25910, SBI_RS43445, SBI_RS12180, SBI_RS00440, SBI_RS30260, SBI_RS37065, SBI_RS23225, SBI_RS19255, SBI_RS11090, SBI_RS38885, SBI_RS44570, SBI_RS26085, SBI_RS05445, SBI_RS32705

Subsystem: Ubiquinone and other terpenoid-quinone biosynthesis